1196163.3 (emmamglass/PATHGENN): Exchange and demand reactions
Organism: Listeria monocytogenes serotype 1/2b str. 10-0810
48 reactions.

Boundary reactions, extracellular, both ways: Nitrite; Nitrate; PAN; Ca2+; Trithionate; L-Cysteine; L-Tyrosine; L-Phenylalanine; Mg; L-Histidine; Fe2+; L-Tryptophan; Folate; L-Valine; Cl-; L-Proline; Co2+; Deoxycytidine; L-Leucine; Sulfate; Thyminose; Pyridoxol; Thiamin; Riboflavin; Mn2+; BIOT; Phosphate; L-Methionine; K+; Na+; Nicotinamide; Deoxyadenosine; H2O; H+; Menaquinol 8; L-Alanine; L-Arginine; L-Asparagine; L-Aspartate; L-Glutamine; L-Glutamate; Glycine; L-Isoleucine; L-Lysine; L-Serine; L-Threonine; D-Glucose.

Boundary reactions, cytosol, leaves the system: Biomass.